Pathway: Carbon fixation in photosynthetic organisms - Xylella fastidiosa subsp. sandyi Ann-1
KEGG pathway xfs00710
Organism: Xylella fastidiosa subsp. sandyi Ann-1 (Prokaryotes > Bacteria > other Gammaproteobacteria > Xylella)
The steps and any description are KEGG's general ones. This genome's genes are matched to them by orthology.
Class: Metabolism > Energy metabolism

Reductive pentose phosphate cycle (Calvin cycle) (module M00165, partly present):
1) CO2 + D-Ribulose 1,5-bisphosphate => 3-Phospho-D-glycerate. Reaction R00024. No gene is listed for this step.
2) 3-Phospho-D-glycerate => 3-Phospho-D-glyceroyl phosphate. ATP + 3-Phospho-D-glycerate <=> ADP + 3-Phospho-D-glyceroyl phosphate (R01512, EC 2.7.2.3). Catalysed by phosphoglycerate kinase: D934_13080.
3) 3-Phospho-D-glyceroyl phosphate => D-Glyceraldehyde 3-phosphate. D-Glyceraldehyde 3-phosphate + Orthophosphate + NAD+ <=> 3-Phospho-D-glyceroyl phosphate + NADH + H+ (R01061, EC 1.2.1.12). Catalysed by glyceraldehyde 3-phosphate dehydrogenase (phosphorylating): D934_08240.
4) D-Glyceraldehyde 3-phosphate <=> Glycerone phosphate (R01015, EC 5.3.1.1). Catalysed by triosephosphate isomerase (TIM): D934_02285.
5) D-Glyceraldehyde 3-phosphate + Glycerone phosphate => D-Fructose 1,6-bisphosphate. D-Fructose 1,6-bisphosphate <=> Glycerone phosphate + D-Glyceraldehyde 3-phosphate (R01068, EC 4.1.2.13). Catalysed by fructose-bisphosphate aldolase, class I: D934_13070.
6) D-Fructose 1,6-bisphosphate => D-Fructose 6-phosphate. Reaction R00762. No gene is listed for this step.
7) D-Fructose 6-phosphate + D-Glyceraldehyde 3-phosphate => D-Erythrose 4-phosphate + D-Xylulose 5-phosphate. Reaction R01067. No gene is listed for this step.
8) D-Erythrose 4-phosphate + Glycerone phosphate => Sedoheptulose 1,7-bisphosphate. Sedoheptulose 1,7-bisphosphate <=> Glycerone phosphate + D-Erythrose 4-phosphate (R01829, EC 4.1.2.13). Catalysed by fructose-bisphosphate aldolase, class I: D934_13070.
9) From the product of step 7: D-Erythrose 4-phosphate + D-Fructose 6-phosphate => Sedoheptulose 7-phosphate + D-Glyceraldehyde 3-phosphate. Reaction R08575. No gene is listed for this step.
10) From the product of step 8: Sedoheptulose 1,7-bisphosphate => Sedoheptulose 7-phosphate. Reaction R01845. No gene is listed for this step.
11) Sedoheptulose 7-phosphate + D-Glyceraldehyde 3-phosphate => D-Ribose 5-phosphate + D-Xylulose 5-phosphate. Reaction R01641. No gene is listed for this step.
12) D-Ribose 5-phosphate <=> D-Ribulose 5-phosphate (R01056, EC 5.3.1.6). Catalysed by ribose 5-phosphate isomerase A: D934_10000.
13) From the product of step 11: D-Xylulose 5-phosphate => D-Ribulose 5-phosphate. D-Ribulose 5-phosphate <=> D-Xylulose 5-phosphate (R01529, EC 5.1.3.1). Catalysed by ribulose-phosphate 3-epimerase: D934_01845.
14) D-Ribulose 5-phosphate => D-Ribulose 1,5-bisphosphate. Reaction R01523. No gene is listed for this step.

Further reactions:
  Oxaloacetate => (S)-Malate. (S)-Malate + NAD+ <=> Oxaloacetate + NADH + H+ (R00342, EC 1.1.1.37). Catalysed by malate dehydrogenase: D934_03610.
  (S)-Malate <=> Pyruvate + CO2. (S)-Malate + NADP+ <=> Pyruvate + CO2 + NADPH + H+ (R00216, EC 1.1.1.40). Catalysed by malate dehydrogenase (oxaloacetate-decarboxylating)(NADP+): D934_02425.
